One subsystem of 1461580.3 (emmamglass/ProbioticsAndWomensHealth), a genome-scale metabolic model of Neobacillus jeddahensis: 13 reactions and 23 genes.
The model file names no subsystems; reactions are grouped by the subsystem or pathway that their identifiers have in BiGG, VMH, KEGG or MetaCyc, so a group may be only a fragment of its pathway.
Identifiers like agn:AFK25_05000 are KEGG genes, often of other species, which seem to stand in for this genome's matching genes.

reaction | equation | compartment | EC | gene rule | PMID
Pyruvic Carboxylase | ATP + Pyruvate + H2CO3 -> Oxaloacetate + ADP + Phosphate + H+ | cytosol | 6.4.1.1 | agn:AFK25_05000 | -
Malate Dehydrogenase (Nad) | NAD + L-Malate <-> NADH + Oxaloacetate + H+ | cytosol | 1.1.1.299, 1.1.1.37 | nmk:CHR53_21225 | -
Citrate Synthase | H2O + Acetyl-CoA + Oxaloacetate -> Citrate + CoA + H+ | cytosol | 2.3.3.1, 2.3.3.16, 2.3.3.3 | nmk:CHR53_21235 | -
Aconitate Hydratase | Citrate <-> H2O + cis-Aconitate | cytosol | 4.2.1.3, 4.2.1.4 | nmk:CHR53_12790 | -
Aconitate Hydratase, Cytoplasmic, Putative / Citrate Hydro-Lyase/Aconitase, Putative | cis-Aconitate + H2O <-> Isocitrate | cytosol | 4.2.1.3 | nmk:CHR53_12790 | -
Isocitrate:Nadp+ Oxidoreductase | NADP + Isocitrate <-> NADPH + H+ + Oxalosuccinate | cytosol | 1.1.1.42 | nmk:CHR53_21230 | -
IDH (ambiguous) | Oxalosuccinate + H+ -> CO2 + 2-Oxoglutarate | cytosol | 1.1.1.42, 4.1.1.- | nmk:CHR53_21230 | -
2-Oxoglutarate Dehydrogenase E1 Component, Putative / Oxoglutarate Decarboxylase, Putative / Alpha-Ketoglutaric Dehydrogenase, Putative | 2-Oxoglutarate + TPP + H+ -> 3-Carboxy-1-hydroxypropyl-ThPP + CO2 | cytosol | 1.2.4.2 | bmyc:DJ92_3886 | -
2-oxoglutarate dehydrogenase E1 component, putative / oxoglutarate decarboxylase, putative / alpha-ketoglutaric dehydrogenase, putative | 3-Carboxy-1-hydroxypropyl-ThPP + Enzyme N6-(lipoyl)lysine <-> S-Succinyldihydrolipoamide-E + TPP | cytosol | 1.2.4.2 | bmyc:DJ92_3886 | -
2-oxoacid dehydrogenase family protein | Succinyl-CoA + Dihydrolipoamide-E <-> S-Succinyldihydrolipoamide-E + CoA | cytosol | 2.3.1.61 | bcy:Bcer98_0960 | -
Complex_II | Succinate + Q <-> QH2 + Fumarate | cytosol | 1.3.5.1 | amt:Amet_3863 or nmk:CHR53_20985 or caba:SBC2_75270 or lpd:AYR62_15150 or rmm:ROSMUCSMR3_02048 or law:LACWKB8_0528 or ssm:Spirs_3607 or say:TPY_3362 or nmk:CHR53_20980 or bnc:BCN_0612 or gst:HW35_05425 | -
Fumarate Hydratase | L-Malate <-> H2O + Fumarate | cytosol | 4.2.1.2 | nmk:CHR53_07745 or gst:HW35_13760 or ccv:CCV52592_0433 | -
Succinate Thiokinase | ATP + CoA + Succinate <-> ADP + Phosphate + Succinyl-CoA | cytosol | 6.2.1.5 | nmk:CHR53_09615 or nmk:CHR53_09620 | -

Subsystem: Citrate cycle (TCA cycle)